SRR9205608.asm1 (Gibbons-Lab/2021_microbiome_course_data): Transport, Outer Membrane
Organism: an organism or community that the file does not name
36 reactions and 8 genes.
The model file names no subsystems; reactions are grouped by the subsystem or pathway that their identifiers have in BiGG, VMH, KEGG or MetaCyc, so a group may be only a fragment of its pathway.

reaction | equation | compartment | EC | gene rule | PMID
25DKGLCNtex: 2 5 diketo D gluconate transport via diffusion  extracellular to periplasm | 2,5-diketo-D-gluconate [extracellular space] <-> 2,5-diketo-D-gluconate [periplasm] | several | - | - | -
APCtex: Ampicilin transport  extracellular | Ampicillin [extracellular space] <-> Ampicillin [periplasm] | several | - | - | -
CARNtex: L Carnosine transport via diffusion  extracellular to periplasm | L-Carnosine [extracellular space] <-> L-Carnosine [periplasm] | several | - | - | -
CMtpp: Chloramphenicol transport via TolC system | Chloramphenicol [periplasm] + H+ [periplasm] -> Chloramphenicol [extracellular space] + H+ [cytosol] | several | - | k141_10_4 or (k141_121_154 and k141_92_144) or (k141_121_154 and k141_96_92) or (k141_121_154 and k141_92_143 and k141_96_92) | -
COt_1: Co transport via diffusion (extracellular to periplasm) | Carbon monoxide [extracellular space] <-> Carbon monoxide [periplasm] | several | - | none (spontaneous) | -
DOXRBCNtpp: Doxorubicin transport via TolC system | Doxorubicin [periplasm] + H+ [periplasm] -> Doxorubicin [extracellular space] + H+ [cytosol] | several | - | (k141_121_154 and k141_92_144) or (k141_121_154 and k141_96_92) | -
FE3DCITtonex: Ferric-dicitrate transport via ton system (extracellular) | Fe(III)dicitrate [extracellular space] + H+ [periplasm] -> Fe(III)dicitrate [periplasm] + H+ [cytosol] | several | - | k141_104_61 | -
FEENTERtonex: Fe-enterobactin transport via ton system (extracellular) | Fe-enterobactin [extracellular space] + H+ [periplasm] -> Fe-enterobactin [periplasm] + H+ [cytosol] | several | - | k141_104_71 | -
FUSAtpp: Fusidic acid transport via TolC system | Fusidic acid [periplasm] + H+ [periplasm] -> Fusidic acid [extracellular space] + H+ [cytosol] | several | - | (k141_121_154 and k141_92_144) or (k141_121_154 and k141_96_92) | -
MALTHXtexi: Maltohexaose transport via diffusion (extracellular to periplasm) irreversible | Maltohexaose [extracellular space] -> Maltohexaose [periplasm] | several | - | - | -
METGLCURtex: 1-O-methyl-Beta-D-glucuronate via diffusion (extracellular) | 1-O-methyl-Beta-D-glucuronate [extracellular space] <-> 1-O-methyl-Beta-D-glucuronate [periplasm] | several | - | - | -
M_Xylt1: M xylene  outer membrane porin transport | M-Xylene [extracellular space] <-> M-Xylene [periplasm] | several | - | - | -
N2tex: Nitrogen exchange, diffusion (extra-organism to periplasm) | Nitrogen [extracellular space] <-> Nitrogen [periplasm] | several | - | - | -
PHEDCAtexi: 1  Phenyldecanoic acid transport via diffusion  extracellular to periplasm | 10 Phenyldecanoic acid [extracellular space] -> 10 Phenyldecanoic acid [periplasm] | several | - | - | -
PHEHPAtexi: 7 Phenylheptanoic acid transport via diffusion  extracellular to periplasm | 7 Phenylheptanoic acid [extracellular space] -> 7 Phenylheptanoic acid [periplasm] | several | - | - | -
PHEHXAtexi: 6 Phenylhexanoic transport via diffusion  extracellular to periplasm | 6 Phenylhexanoic acid [extracellular space] -> 6 Phenylhexanoic acid [periplasm] | several | - | - | -
PHENONAtexi: 9 Phenylnonanoic acid transport via diffusion  extracellular to periplasm | 9 Phenylnonanoic acid [extracellular space] -> 9 Phenylnonanoic acid [periplasm] | several | - | - | -
PHEOCTAtexi: 8 Phenyloctanoic acid transport via diffusion  extracellular to periplasm | 8 Phenyloctanoic acid [extracellular space] -> 8 Phenyloctanoic acid [periplasm] | several | - | - | -
PHEPTtexi: 5 Phenylvaleric acid transport via diffusion  extracellular to periplasm | 5 phenylvaleric acid [extracellular space] -> 5 phenylvaleric acid [periplasm] | several | - | - | -
PPOHtex: Propanol transport via diffusion (extracellular to periplasm) | 1-Propanol [extracellular space] <-> 1-Propanol [periplasm] | several | - | - | -
PTAtex: Pentanoate transport via diffusion (extracellular to periplasm) | Pentanoate [extracellular space] <-> Pentanoate [periplasm] | several | - | - | -
P_Xylt1: P xylene  outer membrane porin transport | P-methyltoluene [extracellular space] <-> P-methyltoluene [periplasm] | several | - | - | -
RHAP100tex: R 3 Hydroxyphenyl acid transport diffusion C100  extracellularperiplasm | 3 Hydroxy 10 phenyldecanoic acid [periplasm] <-> 3 Hydroxy 10 phenyldecanoic acid [extracellular space] | several | - | - | -
RHAP40tex: R 3 Hydroxyphenyl acid transport diffusion C40  extracellularperiplasm | 3 Hydroxyphenylbutanoic acid [periplasm] <-> 3 Hydroxyphenylbutanoic acid [extracellular space] | several | - | - | -
RHAP50tex: R 3 Hydroxyphenyl acid transport diffusion C50  extracellularperiplasm | 3 Hydroxy 5 phenylpentanoic acic [periplasm] <-> 3 Hydroxy 5 phenylpentanoic acic [extracellular space] | several | - | - | -
RHAP70tex: R 3 Hydroxyphenyl acid transport diffusion C70  extracellularperiplasm | 3 Hydroxy 7 phenylheptanoic acid [periplasm] <-> 3 Hydroxy 7 phenylheptanoic acid [extracellular space] | several | - | - | -
RHAP80tex: R 3 Hydroxyphenyl acid transport diffusion C80  extracellularperiplasm | 3 Hydroxy 8 phenyloctanoic acid [periplasm] <-> 3 Hydroxy 8 phenyloctanoic acid [extracellular space] | several | - | - | -
RHAP90tex: R 3 Hydroxyphenyl acid transport diffusion C90  extracellularperiplasm | 3 Hydroxy 9 phenylnonanoic acid [periplasm] <-> 3 Hydroxy 9 phenylnonanoic acid [extracellular space] | several | - | - | -
SALCHS4FEtonex: Salmochelin S4 Fe III transport via ton system extracellular | H+ [periplasm] + Salmochelin-S4-Fe-III [extracellular space] -> H+ [cytosol] + Salmochelin-S4-Fe-III [periplasm] | several | - | k141_104_61 | -
TNTtex: Trinitrotoluene transport via diffusion  extracellular to periplasm  irreversible | 2 4 6 Trinitrotoluene [extracellular space] -> 2 4 6 Trinitrotoluene [periplasm] | several | - | - | -
TOLtex: Toluene  outer membrane porin transport | Toluene [extracellular space] <-> Toluene [periplasm] | several | - | - | -
TTRCYCtpp: Tetracycline transport via TolC system | H+ [periplasm] + Tetracycline [periplasm] -> H+ [cytosol] + Tetracycline [extracellular space] | several | - | k141_10_4 or (k141_121_154 and k141_92_144) or (k141_121_154 and k141_96_92) or (k141_121_154 and k141_92_143 and k141_96_92) | -
NOVBCNtex: Novobiocin transport via diffusion (extracellular to periplasm) | Novobiocin [extracellular space] <-> Novobiocin [periplasm] | several | - | none (spontaneous) | -
NOVBCNtpp: Novobiocin transport via TolC system | H+ [periplasm] + Novobiocin [periplasm] -> H+ [cytosol] + Novobiocin [extracellular space] | several | - | (k141_121_154 and k141_92_144) or (k141_121_154 and k141_96_92) | -
PHEMEtiex: Protoheme transport irreversible out via diffusion (periplasm to extracellular) | Protoheme [periplasm] -> Protoheme [extracellular space] | several | - | - | -
PHEMEtonex: Heme ton dependend transport system  extracellular to periplasm | H+ [periplasm] + Protoheme [extracellular space] -> H+ [cytosol] + Protoheme [periplasm] | several | - | k141_124_42 | -

Genes: k141_10_4, k141_121_154, k141_92_144, k141_96_92, k141_92_143, k141_104_61, k141_104_71, k141_124_42